Glycolysis in Yarrowia lipolytica
Subsystem of v4.1.2 (Halion1/dFBA-Y.lipo), a genome-scale metabolic model of Yarrowia lipolytica. It holds 68 reactions and 49 genes.

- 3-methyl-2-oxobutanoate + H+ → CO2 + isobutyraldehyde in the cytoplasm. 3-methyl-2-oxobutanoate decarboxylase (EC 4.1.1.-, 4.1.1.1, 4.1.1.43, 4.1.1.74), encoded by YALI0D06930g or YALI0D10131g. PMID 12902239.
- H+ + isobutyraldehyde + NADH → isobutanol + NAD in the cytoplasm. aldehyde dehydrogenase (isobutyl alcohol, NAD) (EC 1.1.1.-, 1.1.1.1, 1.1.1.284), encoded by YALI0A15147g or YALI0A16379g or YALI0D25630g or YALI0E07766g or YALI0E17787g or YALI0F09603g. PMID 12702265. Reaction included due to orthology with S. cerevisiae gene, added by getModelFromHomology
- (S)-3-methyl-2-oxopentanoate + H+ → 2-methylbutanal + CO2 in the cytoplasm. 3-methyl-2-oxopentanoate decarboxylase (EC 4.1.1.-, 4.1.1.1, 4.1.1.43, 4.1.1.74), encoded by YALI0D06930g or YALI0D10131g. PMID 12902239.
- 2-methylbutanal + H+ + NADH → 2-methylbutanol + NAD in the cytoplasm. aldehyde dehydrogenase (2-methylbutanol, NAD) (EC 1.1.1.-, 1.1.1.1, 1.1.1.284), encoded by YALI0A15147g or YALI0A16379g or YALI0D25630g or YALI0E07766g or YALI0E17787g or YALI0F09603g. PMID 12702265. Reaction included due to orthology with S. cerevisiae gene, added by getModelFromHomology
- 2-methylbutanal + H+ + NADPH → 2-methylbutanol + NADP(+) in the cytoplasm. aldehyde dehydrogenase (2-methylbutanol, NADP) (EC 1.1.1.-, 1.1.1.2), encoded by YALI0A15906g or YALI0B07117g or YALI0B21780g or YALI0C09119g or YALI0C13508g or YALI0D04092g or YALI0E18348g or YALI0F06974g or YALI0F18590g. PMID 12210903, 12423374. Reaction included due to bidirectional BLAST with S. cerevisiae gene, added by getModelFromHomology
- acetaldehyde + H2O + NADP(+) → acetate + 2 H+ + NADPH in the cytoplasm. aldehyde dehydrogenase (acetaldehyde, NADP) (EC 1.2.1.4), encoded by YALI0C03025g or YALI0D07942g or YALI0E00264g or YALI0F04444g. PMID 15256563. Reaction included due to orthology with S. cerevisiae gene, added by getModelFromHomology
- acetate + ATP + CoA → acetyl-CoA + AMP + diphosphate in the cytoplasm. acetyl-CoA synthetase (EC 6.2.1.1), encoded by YALI0F05962g. PMID 8910545. Reaction included due to bidirectional BLAST with S. cerevisiae gene, added by getModelFromHomology
- H2O + indol-3-ylacetaldehyde + NADP(+) → 2 H+ + indole-3-acetate + NADPH in the cytoplasm. aldehyde dehydrogenase (indole-3-acetaldehyde, NADP) (EC 1.2.1.4), encoded by YALI0C03025g or YALI0D07942g or YALI0E00264g or YALI0F04444g. Reaction included due to orthology with S. cerevisiae gene, added by getModelFromHomology
- 4-methyl-2-oxopentanoate + H+ → 3-methylbutanal + CO2 in the cytoplasm. 4-methyl-2-oxopentanoate decarboxylase (EC 4.1.1.-), encoded by YALI0D10131g. PMID 12902239. Reaction included due to bidirectional BLAST with S. cerevisiae gene, added by getModelFromHomology
- 3-methylbutanal + H+ + NADH → isoamylol + NAD in the cytoplasm. aldehyde dehydrogenase (isoamyl alcohol, NAD) (EC 1.1.1.-, 1.1.1.1, 1.1.1.284), encoded by YALI0A15147g or YALI0A16379g or YALI0D25630g or YALI0E07766g or YALI0E17787g or YALI0F09603g. PMID 12702265. Reaction included due to orthology with S. cerevisiae gene, added by getModelFromHomology
- ATP + CoA + acetate → acetyl-CoA + AMP + diphosphate in the nucleus. acetyl-CoA synthetase nuclear (EC 6.2.1.1), encoded by YALI0F05962g. PMID 16857587. Reaction included due to bidirectional BLAST with S. cerevisiae gene, added by getModelFromHomology
- acetaldehyde + H+ + NADH → ethanol + NAD in the mitochondrion. mitochondrial alcohol dehydrogenase (EC 1.1.1.1), encoded by YALI0A15147g or YALI0A16379g or YALI0D25630g or YALI0E07766g or YALI0E17787g. PMID 12499363. Reaction included due to orthology with S. cerevisiae gene, added by getModelFromHomology
- 2-methylbutanal + H+ + NADH → 2-methylbutanol + NAD in the mitochondrion. aldehyde dehydrogenase (2-methylbutanol, NAD) (EC 1.1.1.1), encoded by YALI0A15147g or YALI0A16379g or YALI0D25630g or YALI0E07766g or YALI0E17787g. PMID 12499363. Reaction included due to orthology with S. cerevisiae gene, added by getModelFromHomology
- H+ + NADH + phenylacetaldehyde → 2-phenylethanol + NAD in the cytoplasm. aldehyde dehydrogenase (2-phenylethanol, NAD) (EC 1.1.1.-, 1.1.1.1, 1.1.1.284), encoded by YALI0A15147g or YALI0A16379g or YALI0D25630g or YALI0E07766g or YALI0E17787g or YALI0F09603g. PMID 12702265. Reaction included due to orthology with S. cerevisiae gene, added by getModelFromHomology
- H+ + NADH + phenylacetaldehyde → 2-phenylethanol + NAD in the mitochondrion. aldehyde dehydrogenase (2-phenylethanol, NAD) (EC 1.1.1.1), encoded by YALI0A15147g or YALI0A16379g or YALI0D25630g or YALI0E07766g or YALI0E17787g. PMID 12499363. Reaction included due to orthology with S. cerevisiae gene, added by getModelFromHomology
- H2O + NAD + 3-aminopropanal → beta-alanine + 2 H+ + NADH in the cytoplasm. aldehyde dehydrogenase (3-aminopropanal, NAD) (EC 1.2.1.3), encoded by YALI0C03025g or YALI0D07942g or YALI0E00264g or YALI0F04444g. PMID 12586697. Reaction included due to bidirectional BLAST with S. cerevisiae gene, added by getModelFromHomology
- acetaldehyde + H2O + NAD → acetate + 2 H+ + NADH in the mitochondrion. aldehyde dehydrogenase (acetylaldehyde, NAD) (EC 1.2.1.5), encoded by YALI0C03025g or YALI0D07942g or YALI0E00264g or YALI0F04444g. PMID 15256563. Reaction included due to orthology with S. cerevisiae gene, added by getModelFromHomology
- acetate + ATP + CoA → acetyl-CoA + AMP + diphosphate in the mitochondrion. acetyl-CoA synthetase (EC 6.2.1.1), encoded by YALI0F05962g. Reaction included due to bidirectional BLAST with S. cerevisiae gene, added by getModelFromHomology
- acetaldehyde + H2O + NADP(+) → acetate + 2 H+ + NADPH in the mitochondrion. aldehyde dehydrogenase (acetylaldehyde, NADP) (EC 1.2.1.5), encoded by YALI0C03025g or YALI0D07942g or YALI0E00264g or YALI0F04444g. PMID 15256563. Reaction included due to orthology with S. cerevisiae gene, added by getModelFromHomology
- H2O + indol-3-ylacetaldehyde + NAD → 2 H+ + indole-3-acetate + NADH in the mitochondrion. aldehyde dehydrogenase (indole-3-acetaldehyde, NAD) (EC 1.2.1.5), encoded by YALI0C03025g or YALI0D07942g or YALI0E00264g or YALI0F04444g. Reaction included due to orthology with S. cerevisiae gene, added by getModelFromHomology
- H2O + indol-3-ylacetaldehyde + NADP(+) → 2 H+ + indole-3-acetate + NADPH in the mitochondrion. aldehyde dehydrogenase (indole-3-acetaldehyde, NADP) (EC 1.2.1.5), encoded by YALI0C03025g or YALI0D07942g or YALI0E00264g or YALI0F04444g. PMID 9675847. Reaction included due to orthology with S. cerevisiae gene, added by getModelFromHomology
- 3-methylbutanal + H+ + NADH → isoamylol + NAD in the mitochondrion. aldehyde dehydrogenase (isoamyl alcohol, NAD) (EC 1.1.1.1), encoded by YALI0A15147g or YALI0A16379g or YALI0D25630g or YALI0E07766g or YALI0E17787g. PMID 12499363. Reaction included due to orthology with S. cerevisiae gene, added by getModelFromHomology
- H+ + isobutyraldehyde + NADH → isobutanol + NAD in the mitochondrion. aldehyde dehydrogenase (isobutyl alcohol, NAD) (EC 1.1.1.1), encoded by YALI0A15147g or YALI0A16379g or YALI0D25630g or YALI0E07766g or YALI0E17787g. PMID 12499363. Reaction included due to orthology with S. cerevisiae gene, added by getModelFromHomology
- H2O + NAD + phenylacetaldehyde → 2 H+ + NADH + phenylacetic acid in the cytoplasm. aldehyde dehydrogenase (phenylacetaldehyde, NAD) (EC 1.2.1.3), encoded by YALI0C03025g or YALI0D07942g or YALI0E00264g or YALI0F04444g. PMID 8801420. Reaction included due to bidirectional BLAST with S. cerevisiae gene, added by getModelFromHomology
- H+ + indol-3-ylacetaldehyde + NADH → NAD + tryptophol in the mitochondrion. aldehyde dehydrogenase (tryptophol, NAD) (EC 1.1.1.1), encoded by YALI0A15147g or YALI0A16379g or YALI0D25630g or YALI0E07766g or YALI0E17787g. PMID 12499363. Reaction included due to orthology with S. cerevisiae gene, added by getModelFromHomology
- 4-aminobutanal + H2O + NAD → gamma-aminobutyrate + 2 H+ + NADH in the mitochondrion. Aminobutyraldehyde dehydrogenase (EC 1.2.1.5), encoded by YALI0C03025g or YALI0D07942g or YALI0E00264g or YALI0F04444g.
- D-fructose 1-phosphate ⇌ D-glyceraldehyde + dihydroxyacetone phosphate in the cytoplasm. D-fructose 1-phosphate D-glyceraldehyde-3-phosphate-lyase (EC 4.1.2.13), encoded by YALI0E26004g. Reaction included due to orthology and bidirectional BLAST with S. cerevisiae gene, added by getModelFromHomology
- D-fructose 1,6-bisphosphate ⇌ dihydroxyacetone phosphate + glyceraldehyde 3-phosphate in the cytoplasm. fructose-bisphosphate aldolase (EC 4.1.2.13), encoded by YALI0E26004g. PMID 8435847. Reaction included due to orthology and bidirectional BLAST with S. cerevisiae gene, added by getModelFromHomology
- sedoheptulose 1,7-bisphosphate ⇌ D-erythrose 4-phosphate + dihydroxyacetone phosphate in the cytoplasm. sedoheptulose 1,7-bisphosphate D-glyceraldehyde-3-phosphate-lyase (EC 4.1.2.13), encoded by YALI0E26004g. Reaction included due to orthology and bidirectional BLAST with S. cerevisiae gene, added by getModelFromHomology
- dihydroxyacetone phosphate ⇌ glyceraldehyde 3-phosphate in the cytoplasm. triose-phosphate isomerase (EC 5.3.1.1), encoded by YALI0F05214g. PMID 6759603. Reaction included due to orthology and bidirectional BLAST with S. cerevisiae gene, added by getModelFromHomology
- glyceraldehyde 3-phosphate + NAD + phosphate ⇌ 1,3-bisphospho-D-glycerate + H+ + NADH in the cytoplasm. glyceraldehyde-3-phosphate dehydrogenase (EC 1.2.1.12), encoded by YALI0C06369g. PMID 3905788. Reaction included due to orthology and bidirectional BLAST with S. cerevisiae gene, added by getModelFromHomology
- 1,3-bisphospho-D-glycerate ⇌ 2,3-bisphospho-D-glyceric acid + H+ in the cytoplasm. diphosphoglyceromutase (EC 5.4.2.11), encoded by YALI0B02728g. PMID 6313356. Reaction included due to orthology and bidirectional BLAST with S. cerevisiae gene, added by getModelFromHomology
- 1,3-bisphospho-D-glycerate + ADP ⇌ 3-phosphoglycerate + ATP in the cytoplasm. phosphoglycerate kinase (EC 2.7.2.3), encoded by YALI0D12400g. PMID 6347186. Reaction included due to bidirectional BLAST with S. cerevisiae gene, added by getModelFromHomology
- 3-phosphoglycerate ⇌ 2-phospho-D-glyceric acid in the cytoplasm. phosphoglycerate mutase (EC 5.4.2.11), encoded by YALI0B02728g. PMID 3033435. Reaction included due to orthology and bidirectional BLAST with S. cerevisiae gene, added by getModelFromHomology
- 2-phospho-D-glyceric acid ⇌ H2O + phosphoenolpyruvate in the cytoplasm. enolase (EC 4.2.1.11), encoded by YALI0F16819g. PMID 7520111. Reaction included due to orthology and bidirectional BLAST with S. cerevisiae gene, added by getModelFromHomology
- ADP + H+ + phosphoenolpyruvate → ATP + pyruvate in the cytoplasm. pyruvate kinase (EC 2.7.1.40), encoded by YALI0F09185g. PMID 6185493. Reaction included due to orthology and bidirectional BLAST with S. cerevisiae gene, added by getModelFromHomology
- H+ + pyruvate → acetaldehyde + CO2 in the cytoplasm. pyruvate decarboxylase (EC 4.1.1.-, 4.1.1.1, 4.1.1.43, 4.1.1.74), encoded by YALI0D06930g or YALI0D10131g.
- 2 acetaldehyde → (R)-acetoin in the cytoplasm. acetaldehyde condensation (EC 4.1.1.-, 4.1.1.1, 4.1.1.43, 4.1.1.74), encoded by YALI0D06930g or YALI0D10131g. PMID 12902239.
- acetaldehyde + H+ + pyruvate → (R)-acetoin + CO2 in the cytoplasm. pyruvate decarboxylase (acetoin-forming) (EC 4.1.1.-, 4.1.1.1, 4.1.1.43, 4.1.1.74), encoded by YALI0D06930g or YALI0D10131g. PMID 12902239.
- acetaldehyde + H+ + NADH → ethanol + NAD in the cytoplasm. alcohol dehydrogenase, (acetaldehyde to ethanol) (EC 1.1.1.1), encoded by YALI0A15147g or YALI0A16379g or YALI0D25630g or YALI0E07766g or YALI0E17787g. PMID 12499363.
- ethanol + NAD → acetaldehyde + H+ + NADH in the cytoplasm. alcohol dehydrogenase (ethanol to acetaldehyde) (EC 1.1.1.1), encoded by YALI0A15147g or YALI0A16379g or YALI0D25630g or YALI0E07766g or YALI0E17787g. PMID 12702265. Reaction included due to orthology with S. cerevisiae gene, added by getModelFromHomology
- acetaldehyde + H2O + NAD → acetate + H+ + NADH in the cytoplasm. acetaldehyde dehydrogenase (EC 1.2.1.3), encoded by YALI0C03025g or YALI0D07942g or YALI0E00264g or YALI0F04444g. Reaction included due to bidirectional BLAST with S. cerevisiae gene, added by getModelFromHomology
- formaldehyde + glutathione + NAD → H+ + NADH + S-formylglutathione in the cytoplasm. formaldehyde dehydrogenase (EC 1.1.1.-, 1.1.1.1, 1.1.1.284), encoded by YALI0F09603g. Reaction included due to orthology and bidirectional BLAST with S. cerevisiae gene, added by getModelFromHomology
- L-glycine + NAD + THF → 5,10-methylenetetrahydrofolate + ammonium + CO2 + NADH in the mitochondrion. glycine cleavage system (EC 1.4.4.2, 1.8.1.4, 2.1.2.10), encoded by YALI0E00242g and YALI0F02849g and YALI0D20768g and YALI0A09856g. Reaction included due to orthology and bidirectional BLAST with S. cerevisiae gene, added by getModelFromHomology, manual curated grRules
- ATP + D-fructose → ADP + D-fructose 6-phosphate + H+ in the cytoplasm. hexokinase (D-fructose:ATP) (EC 2.7.1.1), encoded by YALI0B22308g. Reaction included due to bidirectional BLAST with S. cerevisiae gene, added by getModelFromHomology
- D-glucose 6-phosphate ⇌ D-fructose 6-phosphate in the cytoplasm. glucose-6-phosphate isomerase (EC 5.3.1.9), encoded by YALI0F07711g. PMID 8435847. Reaction included due to orthology and bidirectional BLAST with S. cerevisiae gene, added by getModelFromHomology
- ATP + D-fructose 6-phosphate → ADP + D-fructose 1,6-bisphosphate + H+ in the cytoplasm. phosphofructokinase (EC 2.7.1.11), encoded by YALI0D16357g and YALI0D16357g. PMID 3007939. Reaction included due to bidirectional BLAST with S. cerevisiae gene, added by getModelFromHomology
- D-fructose 1,6-bisphosphate + H2O → D-fructose 6-phosphate + phosphate in the cytoplasm. fructose-bisphosphatase (EC 3.1.3.11), encoded by YALI0A15972g. Reaction included due to orthology and bidirectional BLAST with S. cerevisiae gene, added by getModelFromHomology
- ATP + D-glucose → ADP + D-glucose 6-phosphate + H+ in the cytoplasm. hexokinase (D-glucose:ATP) (EC 2.7.1.1, 2.7.1.2), encoded by YALI0B22308g or YALI0E15488g. PMID 6394965. Reaction included due to bidirectional BLAST with S. cerevisiae gene, added by getModelFromHomology
- D-glucose 6-phosphate ⇌ D-glucose 1-phosphate in the cytoplasm. phosphoglucomutase (EC 5.4.2.2), encoded by YALI0E02090g. PMID 18042468, 8119301. Reaction included due to orthology and bidirectional BLAST with S. cerevisiae gene, added by getModelFromHomology
- ATP + D-mannose → ADP + D-mannose 6-phosphate + H+ in the cytoplasm. hexokinase (D-mannose:ATP) (EC 2.7.1.1), encoded by YALI0B22308g. Reaction included due to bidirectional BLAST with S. cerevisiae gene, added by getModelFromHomology
- H+ + indole-3-pyruvate → CO2 + indol-3-ylacetaldehyde in the cytoplasm. indole-3-pyruvate decarboxylase (EC 4.1.1.-, 4.1.1.1, 4.1.1.43, 4.1.1.74), encoded by YALI0D06930g or YALI0D10131g. PMID 12902239.
- H+ + indol-3-ylacetaldehyde + NADH → NAD + tryptophol in the cytoplasm. aldehyde dehydrogenase (tryptophol, NAD) (EC 1.1.1.-, 1.1.1.1, 1.1.1.284), encoded by YALI0A15147g or YALI0A16379g or YALI0D25630g or YALI0E07766g or YALI0E17787g or YALI0F09603g. PMID 12702265. Reaction included due to orthology with S. cerevisiae gene, added by getModelFromHomology
- ATP + oxaloacetate → ADP + CO2 + phosphoenolpyruvate in the cytoplasm. phosphoenolpyruvate carboxykinase (EC 4.1.1.49), encoded by YALI0C16995g. Reaction included due to orthology and bidirectional BLAST with S. cerevisiae gene, added by getModelFromHomology
- alpha-D-ribose 1-phosphate ⇌ ribose-5-phosphate in the cytoplasm. phosphopentomutase (EC 5.4.2.2, 5.4.2.7), encoded by YALI0E02090g or YALI0E02244g. Reaction included due to orthology and bidirectional BLAST with S. cerevisiae gene, added by getModelFromHomology
- CoA + NAD + pyruvate → acetyl-CoA + CO2 + NADH in the mitochondrion. pyruvate dehydrogenase (EC 1.2.4.1, 1.8.1.4, 2.3.1.12), encoded by YALI0E27005g and YALI0F20702g and YALI0D20768g and YALI0B09845g and YALI0D23683g. PMID 8433986. Reaction included due to orthology and bidirectional BLAST with S. cerevisiae gene, added by getModelFromHomology, manual curated grRules
- 5,10-methenyl-THF + H2O → 5-formyltetrahydrofolic acid + H+ in the mitochondrion. tetrahydrofolate aminomethyltransferase (EC 1.4.4.2, 1.8.1.4, 2.1.2.10), encoded by YALI0E00242g and YALI0F02849g and YALI0D20768g and YALI0A09856g. Reaction included due to orthology and bidirectional BLAST with S. cerevisiae gene, added by getModelFromHomology, manual curated grRules
- UDP-D-glucose ⇌ UDP-D-galactose in the cytoplasm. UDPglucose 4-epimerase (EC 5.1.3.2, 5.1.3.3), encoded by YALI0E26829g. Reaction included due to orthology and bidirectional BLAST with S. cerevisiae gene, added by getModelFromHomology
- H+ + L-glycine + lipoamide → CO2 + S(8)-aminomethyldihydrolipoamide in the mitochondrion. glycine-cleavage complex (lipoamide) (EC 1.4.4.2, 1.8.1.4, 2.1.2.10), encoded by YALI0E00242g and YALI0F02849g and YALI0D20768g and YALI0A09856g. Reaction included due to orthology and bidirectional BLAST with S. cerevisiae gene, added by getModelFromHomology, manual curated grRules
- S(8)-aminomethyldihydrolipoamide + THF → 5,10-methylenetetrahydrofolate + ammonium + dihydrolipoamide in the mitochondrion. glycine-cleavage system (lipoamide) (EC 1.4.4.2, 1.8.1.4, 2.1.2.10), encoded by YALI0E00242g and YALI0F02849g and YALI0D20768g and YALI0A09856g. Reaction included due to orthology and bidirectional BLAST with S. cerevisiae gene, added by getModelFromHomology, manual curated grRules
- dihydrolipoamide + NAD → H+ + lipoamide + NADH in the mitochondrion. glycine-cleavage complex (lipoamide) (EC 1.2.4.2, 1.4.4.2, 1.8.1.4, 2.1.2.10, 2.3.1.61), encoded by YALI0E00242g and YALI0F02849g and YALI0D20768g and YALI0A09856g. Reaction included due to orthology and bidirectional BLAST with S. cerevisiae gene, added by getModelFromHomology, manual curated grRules
- 2-oxoglutarate + H+ + lipoamide → CO2 + S(8)-succinyldihydrolipoamide in the mitochondrion. oxoglutarate dehydrogenase (lipoamide) (EC 1.2.4.2, 1.8.1.4, 2.3.1.61), encoded by YALI0E16929g and YALI0D20768g and YALI0E33517g. PMID 10224250. Reaction included due to bidirectional BLAST with S. cerevisiae gene, added by getModelFromHomology
- CoA + S(8)-succinyldihydrolipoamide → dihydrolipoamide + succinyl-CoA in the mitochondrion. oxoglutarate dehydrogenase (dihydrolipoamide S-succinyltransferase) (EC 1.2.4.2, 1.8.1.4, 2.3.1.61), encoded by YALI0E16929g and YALI0D20768g and YALI0E33517g. PMID 2178788. Reaction included due to bidirectional BLAST with S. cerevisiae gene, added by getModelFromHomology
- H+ + L-glycine + lipoylprotein → CO2 + S(8)-aminomethyldihydrolipoylprotein in the mitochondrion. glycine-cleavage complex (lipoylprotein) (EC 1.4.4.2, 1.8.1.4, 2.1.2.10), encoded by YALI0E00242g and YALI0F02849g and YALI0D20768g and YALI0A09856g. Reaction included due to orthology and bidirectional BLAST with S. cerevisiae gene, added by getModelFromHomology, manual curated grRules
- S(8)-aminomethyldihydrolipoylprotein + THF → 5,10-methylenetetrahydrofolate + ammonium + dihydrolipoylprotein in the mitochondrion. glycine-cleavage complex (lipoylprotein) (EC 1.4.4.2, 1.8.1.4, 2.1.2.10), encoded by YALI0E00242g and YALI0F02849g and YALI0D20768g and YALI0A09856g. Reaction included due to orthology and bidirectional BLAST with S. cerevisiae gene, added by getModelFromHomology, manual curated grRules
- dihydrolipoylprotein + NAD → H+ + lipoylprotein + NADH in the mitochondrion. glycine-cleavage complex (lipoylprotein) (EC 1.4.4.2, 1.8.1.4, 2.1.2.10), encoded by YALI0E00242g and YALI0F02849g and YALI0D20768g and YALI0A09856g. Reaction included due to orthology and bidirectional BLAST with S. cerevisiae gene, added by getModelFromHomology, manual curated grRules
- ATP + sedoheptulose 7-phosphate → ADP + H+ + sedoheptulose 1,7-bisphosphate in the cytoplasm. phosphofructokinase (s7p) (EC 2.7.1.11), encoded by YALI0D16357g and YALI0D16357g. Reaction included due to bidirectional BLAST with S. cerevisiae gene, added by getModelFromHomology
- sedoheptulose 1,7-bisphosphate → phosphate + sedoheptulose 7-phosphate in the cytoplasm. sedoheptulose bisphosphatase (EC 3.1.3.37), encoded by YALI0D09229g. PMID 21663798, 22672422. Reaction included due to orthology and bidirectional BLAST with S. cerevisiae gene, added by getModelFromHomology

Genes: YALI0D06930g, YALI0D10131g, YALI0F05962g, YALI0A15147g, YALI0A16379g, YALI0D25630g, YALI0E07766g, YALI0E17787g, YALI0F09603g, YALI0A15906g, YALI0B07117g, YALI0B21780g, YALI0C09119g, YALI0C13508g, YALI0D04092g, YALI0E18348g, YALI0F06974g, YALI0F18590g, YALI0C03025g, YALI0D07942g, YALI0E00264g, YALI0F04444g, YALI0E26004g, YALI0B02728g, YALI0F16819g, YALI0A15972g, YALI0F07711g, YALI0C06369g, YALI0E00242g, YALI0F02849g, YALI0D20768g, YALI0A09856g, YALI0B22308g, YALI0E15488g, YALI0E16929g, YALI0E33517g, YALI0C16995g, YALI0D16357g, YALI0E02090g, YALI0D12400g, YALI0E02244g, YALI0E27005g, YALI0F20702g, YALI0B09845g, YALI0D23683g, YALI0F09185g, YALI0F05214g, YALI0E26829g, YALI0D09229g